One subsystem of AGORA2 Cutibacterium acnes HL001PA1, a genome-scale metabolic model of Cutibacterium acnes HL001PA1, version 2.01: 160 reactions and 62 genes (part 1 of 2).

1. 2-Acyl-1-(1-alkenyl)-sn-glycero-3-phosphate hydrolase
   2-Acyl-1-(1-Alkenyl)-Sn-Glycero-3-Phosphate + H2O <=> 1-Alkenyl-2-acylglycerol + 2 H+ + phosphate  (cytosol)
   Genes: WP_023269140.1

2. CDPcholine:1-alkenyl-2-acylglycerol cholinephosphotransferase
   1-Alkenyl-2-acylglycerol + CDPcholine <=> Choline plasmalogen + CMP + H+  (cytosol)
   Genes: WP_002521203.1

3. 1-tetradecanoyl-sn-glycerol 3-phosphate O-acyltransferase (n-C12:0), EC 2.3.1.51
   1-acyl-sn-glycerol 3-phosphate(2-) + Dodecanoyl-ACP (n-C12:0ACP) => acyl carrier protein + 1,2-didodecanoyl-sn-glycerol 3-phosphate  (cytosol)
   Genes: WP_002514184.1 or HMPREF9603_RS00145 or HMPREF9603_RS07065 or WP_002513960.1 or WP_002513331.1 or HMPREF9603_RS04195
   MetaNetX MNXR68311

4. 2-methylbutanoyl-CoA[acyl-carrier-protein] transferase, EC 2.3.1.180
   2-methylbutanoyl-CoA(4-) + acyl carrier protein <=> 2-methylbutanoyl-ACP,2-methylbutyryl-ACP + CoA  (cytosol)
   Genes: HMPREF9603_RS05220
   MetaNetX MNXR53357

5. 14-methyl-hexa-decanoyl-ACP[acyl-carrier-protein] transferase, EC 2.3.1.180
   14-methyl-hexa-decanoyl-ACP + CoA <=> acyl carrier protein + fa12coa,Anteiso-C17:0 CoA Anteisoheptadecanoyl-CoA  (cytosol)
   Genes: HMPREF9603_RS05220
   MetaNetX MNXR53361

6. 12-methyl-tetra-decanoyl-ACP[acyl-carrier-protein] transferase, EC 2.3.1.180
   12-methyl-tetra-decanoyl-ACP + CoA <=> acyl carrier protein + fa4coa,Anteiso-C15:0 CoA Anteisopentadecanoyl-CoA  (cytosol)
   Genes: HMPREF9603_RS05220
   MetaNetX MNXR53360

7. 2-methylpropionyl-CoA[acyl-carrier-protein] transferase, EC 2.3.1.180
   acyl carrier protein + isobutyryl-CoA(4-) <=> 2-methylpropionyl-ACP,isobutyryl-ACP + CoA  (cytosol)
   Genes: HMPREF9603_RS05220
   MetaNetX MNXR53359

8. 14-methyl-pentadecanoyl-ACP[acyl-carrier-protein] transferase, EC 2.3.1.180
   14-methyl-pentadecanoyl-ACP + CoA <=> acyl carrier protein + fa6coa,Iso-C16:0 CoA Isohexadecanoyl-CoA  (cytosol)
   Genes: HMPREF9603_RS05220
   MetaNetX MNXR53365

9. 15-methyl-hexa-decanoyl-ACP[acyl-carrier-protein] transferase, EC 2.3.1.180
   15-methyl-hexa-decanoyl-ACP + CoA <=> acyl carrier protein + fa11coa, Iso-C17:0 CoA Isoheptadecanoyl-CoA  (cytosol)
   Genes: HMPREF9603_RS05220
   MetaNetX MNXR53363

10. 13-methyl-tetra-decanoyl-ACP[acyl-carrier-protein] transferase, EC 2.3.1.180
   13-methyl-tetra-decanoyl-ACP + CoA <=> acyl carrier protein + fa3coa,Iso-C15:0 CoA Isopentadecanoyl-CoA  (cytosol)
   Genes: HMPREF9603_RS05220
   MetaNetX MNXR53362

11. 12-methyl-tridecanoyl-ACP[acyl-carrier-protein] transferase, EC 2.3.1.180
   12-methyl-tridecanoyl-ACP + CoA <=> acyl carrier protein + fa1coa,Iso-C14:0 CoA Isotetradecanoyl-CoA  (cytosol)
   Genes: HMPREF9603_RS05220
   MetaNetX MNXR53364

12. 3-methylbutanoyl-CoA[acyl-carrier-protein] transferase, EC 2.3.1.180
   acyl carrier protein + Isovaleryl-CoA <=> 3-methylbutanoyl-ACP,isovaleryl-ACP + CoA  (cytosol)
   Genes: HMPREF9603_RS05220
   MetaNetX MNXR53358

13. hexadecanoyl-ACP[acyl-carrier-protein] transferase, EC 2.3.1.180
   CoA + Palmitoyl-ACP (n-C16:0ACP) <=> acyl carrier protein + Palmitoyl-CoA (n-C16:0CoA)  (cytosol)
   Genes: HMPREF9603_RS05220
   MetaNetX MNXR78083

14. stearyl-ACP[acyl-carrier-protein] transferase, EC 2.3.1.180
   CoA + Octadecanoyl-ACP (n-C18:0ACP) <=> acyl carrier protein + Stearoyl-CoA (n-C18:0CoA)  (cytosol)
   Genes: HMPREF9603_RS05220
   MetaNetX MNXR53368

15. tetradecanoyl-ACP[acyl-carrier-protein] transferase, EC 2.3.1.180
   CoA + Myristoyl-ACP (n-C14:0ACP) <=> acyl carrier protein + Tetradecanoyl-CoA (n-C14:0CoA)  (cytosol)
   Genes: HMPREF9603_RS05220
   MetaNetX MNXR53366

16. myristoyl-1-acylglycerol-3-phosphate O-acyltransferase, EC 2.3.1.51
   1-tetradecanoyl-sn-glycerol 3-phosphate + Tetradecanoyl-CoA (n-C14:0CoA) => CoA + 1,2-ditetradecanoyl-sn-glycerol 3-phosphate  (cytosol)
   Genes: WP_002514184.1 or HMPREF9603_RS00145 or WP_002513331.1 or WP_002513960.1 or HMPREF9603_RS04195 or HMPREF9603_RS07065
   MetaNetX MNXR94333

17. CDP-diacylglycerol synthetase (n-C14:0), EC 2.7.7.41
   CTP + H+ + 1,2-ditetradecanoyl-sn-glycerol 3-phosphate => CDP-1,2-ditetradecanoylglycerol + Diphosphate  (cytosol)
   Genes: WP_002514330.1 or HMPREF9603_RS07760
   MetaNetX MNXR82152

18. Phosphatidylglycerol synthase (n-C14:0), EC 2.7.8.5
   CDP-1,2-ditetradecanoylglycerol + Glycerol 3-phosphate => CMP + H+ + Phosphatidylglycerophosphate (ditetradecanoyl, n-C14:0)  (cytosol)
   Genes: HMPREF9603_RS05690 or WP_002513711.1 or WP_002521664.1 or WP_002513638.1 or HMPREF9603_RS05695 or HMPREF9603_RS05335
   MetaNetX MNXR69693

19. stearoyl-1-acylglycerol-3-phosphate O-acyltransferase, EC 2.3.1.51
   1-octadecanoyl-sn-glycerol 3-phosphate + Stearoyl-CoA (n-C18:0CoA) => CoA + 1,2-dioctadecanoyl-sn-glycerol 3-phosphate  (cytosol)
   Genes: WP_002514184.1 or HMPREF9603_RS00145 or WP_002513960.1 or HMPREF9603_RS04195 or WP_002513331.1 or HMPREF9603_RS07065
   MetaNetX MNXR94334

20. CDP-diacylglycerol synthetase (n-C18:0), EC 2.7.7.41
   CTP + H+ + 1,2-dioctadecanoyl-sn-glycerol 3-phosphate => CDP-1,2-dioctadecanoylglycerol + Diphosphate  (cytosol)
   Genes: HMPREF9603_RS07760 or WP_002514330.1
   MetaNetX MNXR82154

21. Phosphatidylglycerol synthase (n-C18:0), EC 2.7.8.5
   CDP-1,2-dioctadecanoylglycerol + Glycerol 3-phosphate => CMP + H+ + Phosphatidylglycerophosphate (dioctadecanoyl, n-C18:0)  (cytosol)
   Genes: HMPREF9603_RS05690 or WP_002513711.1 or WP_002521664.1 or HMPREF9603_RS05695 or HMPREF9603_RS05335 or WP_002513638.1
   MetaNetX MNXR69698

22. phosphatidylglycerol phosphate phosphatase (n-C18:0), EC 3.1.3.27
   H2O + Phosphatidylglycerophosphate (dioctadecanoyl, n-C18:0) => Phosphatidylglycerol (dioctadecanoyl, n-C18:0) + phosphate  (cytosol)
   MetaNetX MNXR69686

23. stearoyl-cardiolipin synthase, EC 2.7.8.-
   2 Phosphatidylglycerol (dioctadecanoyl, n-C18:0) <=> cardiolipin (tetraoctadecanoyl, n-C18:0) + Glycerol  (cytosol)
   Genes: HMPREF9603_RS09355
   MetaNetX MNXR80555

24. myristoyl-cardiolipin synthase, EC 2.7.8.-
   2 Phosphatidylglycerol (ditetradecanoyl, n-C14:0) <=> cardiolipin (tetratetradecanoyl, n-C14:0) + Glycerol  (cytosol)
   Genes: HMPREF9603_RS09355
   MetaNetX MNXR94338

25. palmitoyl-cardiolipin synthase, EC 2.7.8.-
   2 Phosphatidylglycerol (dihexadecanoyl, n-C16:0) <=> cardiolipin (tetrahexadecanoyl, n-C16:0) + Glycerol  (cytosol)
   Genes: HMPREF9603_RS09355
   MetaNetX MNXR80553

26. anteisopentadecanoyl-cardiolipin synthase, EC 2.7.8.-
   2 Phosphatidylglycerol (12-methyl-tetradecanoyl, anteiso-C15) <=> cardiolipin (12-methyl-tetradecanoyl, anteiso-C15) + Glycerol  (cytosol)
   Genes: HMPREF9603_RS09355
   MetaNetX MNXR80560

27. anteisoheptadecanoyl-cardiolipin synthase, EC 2.7.8.-
   2 Phosphatidylglycerol (14-methyl-hexadecanoyl, anteiso-C17) <=> cardiolipin (14-methyl-hexadecanoyl, anteiso-C17) + Glycerol  (cytosol)
   Genes: HMPREF9603_RS09355
   MetaNetX MNXR80557

28. isotetradecanoyl-cardiolipin synthase, EC 2.7.8.-
   2 Phosphatidylglycerol (12-methyltridecanoyl, iso-C14) <=> cardiolipin (12-methyl-tridecanoyl, iso-C14) + Glycerol  (cytosol)
   Genes: HMPREF9603_RS09355
   MetaNetX MNXR80558

29. isopentadecanoyl-cardiolipin synthase, EC 2.7.8.-
   2 Phosphatidylglycerol (13-methyltetradecanoyl, iso-C15) <=> cardiolipin (13-methyl-tetradecanoyl, iso-C15) + Glycerol  (cytosol)
   Genes: HMPREF9603_RS09355
   MetaNetX MNXR80559

30. isohexadecanoyl-cardiolipin synthase, EC 2.7.8.-
   2 Phosphatidylglycerol (14-methylpentadecanoyl, iso-C16) <=> cardiolipin (14-methyl-pentadecanoyl, iso-C16) + Glycerol  (cytosol)
   Genes: HMPREF9603_RS09355
   MetaNetX MNXR80561

31. isoheptadecanoyl-cardiolipin synthase, EC 2.7.8.-
   2 Phosphatidylglycerol (15-methyl-hexadecanoyl, iso-C17) <=> cardiolipin (15-methyl-hexadecanoyl, iso-C17) + Glycerol  (cytosol)
   Genes: HMPREF9603_RS09355
   MetaNetX MNXR80556

32. Glycerol Kinase, EC 2.7.1.30
   ATP + Glycerol => ADP + Glycerol 3-phosphate + H+  (cytosol)
   Genes: HMPREF9603_RS03285 or WP_002512652.1
   Rhea 21647; KEGG R00847; MetaNetX MNXR100348

33. glycerol-3-phosphate acyltransferase (C18:0), EC 2.3.1.15
   Glycerol 3-phosphate + Octadecanoyl-ACP (n-C18:0ACP) => 1-octadecanoyl-sn-glycerol 3-phosphate + acyl carrier protein  (cytosol)
   MetaNetX MNXR82926

34. 1-octadecanoyl-sn-glycerol 3-phosphate O-acyltransferase (n-C18:0), EC 2.3.1.51
   1-octadecanoyl-sn-glycerol 3-phosphate + Octadecanoyl-ACP (n-C18:0ACP) => acyl carrier protein + 1,2-dioctadecanoyl-sn-glycerol 3-phosphate  (cytosol)
   Genes: WP_002513960.1 or HMPREF9603_RS07065 or WP_002513331.1 or HMPREF9603_RS04195 or HMPREF9603_RS00145 or WP_002514184.1
   MetaNetX MNXR81586

35. Phosphatidate phosphatase (n-C18:0), EC 3.1.3.4
   H2O + 1,2-dioctadecanoyl-sn-glycerol 3-phosphate => 1,2-Diacyl-sn-glycerol (dioctadecanoyl, n-C18:0) + phosphate  (cytosol)
   MetaNetX MNXR94236

36. diacylglycerol kinase (n-C18:0), EC 2.7.1.107
   1,2-Diacyl-sn-glycerol (dioctadecanoyl, n-C18:0) + ATP => ADP + H+ + 1,2-dioctadecanoyl-sn-glycerol 3-phosphate  (cytosol)
   Genes: WP_002513622.1 or WP_002547006.1
   MetaNetX MNXR94183

37. Lysophospholipase L1 (2-acylglycerophosphotidate, n-C18:0), EC 3.1.1.5
   1-octadecanoyl-sn-glycerol 3-phosphate + H2O => Glycerol 3-phosphate + H+ + octadecanoate (n-C18:0)  (cytosol)
   Genes: (WP_002514573.1 or HMPREF9603_RS08405 or WP_002522042.1 or HMPREF9603_RS03620 or WP_002547112.1) or (HMPREF9603_RS09995 or HMPREF9603_RS08190)
   MetaNetX MNXR69336

38. anteisoheptadecanoyl-glycerol-3-phosphate O-acyltransferase, EC 2.3.1.15
   fa12coa,Anteiso-C17:0 CoA Anteisoheptadecanoyl-CoA + Glycerol 3-phosphate => 1-anteisoheptadecanoyl-sn-glycerol 3-phosphate (14-methyl-hexadecanoyl, anteiso-C17) + CoA  (cytosol)
   MetaNetX MNXR28663

39. anteisoheptadecanoyl-1-acylglycerol-3-phosphate O-acyltransferase, EC 2.3.1.51
   1-anteisoheptadecanoyl-sn-glycerol 3-phosphate (14-methyl-hexadecanoyl, anteiso-C17) + fa12coa,Anteiso-C17:0 CoA Anteisoheptadecanoyl-CoA => CoA + 1,2-dianteisoheptadecanoyl-sn-glycerol 3-phosphate (14-methyl-hexadecanoyl, anteiso-C17)  (cytosol)
   Genes: HMPREF9603_RS00145 or WP_002514184.1 or WP_002513960.1 or HMPREF9603_RS07065 or WP_002513331.1 or HMPREF9603_RS04195
   MetaNetX MNXR28671

40. anteisoheptadecanoyl-phosphatidate cytidylyltransferase, EC 2.7.7.41
   CTP + H+ + 1,2-dianteisoheptadecanoyl-sn-glycerol 3-phosphate (14-methyl-hexadecanoyl, anteiso-C17) => CDP-1,2-dianteisoheptadecanoylglycerol (14-methyl-hexadecanoyl, anteiso-C17) + Diphosphate  (cytosol)
   Genes: HMPREF9603_RS07760 or WP_002514330.1
   MetaNetX MNXR80502

41. anteisoheptadecanoyl-CDPdiacylglycerolsn-glycerol-3-phosphate 3-phosphatidyltransferase, EC 2.7.8.5
   CDP-1,2-dianteisoheptadecanoylglycerol (14-methyl-hexadecanoyl, anteiso-C17) + Glycerol 3-phosphate => CMP + H+ + Phosphatidylglycerophosphate (14-methyl-hexadecanoyl, anteiso-C17)  (cytosol)
   Genes: WP_002513638.1 or HMPREF9603_RS05335 or HMPREF9603_RS05695 or WP_002513711.1 or WP_002521664.1 or HMPREF9603_RS05690
   MetaNetX MNXR28717

42. anteisoheptadecanoyl-Phosphatidylglycerophosphate phosphohydrolase, EC 3.1.3.27
   H2O + Phosphatidylglycerophosphate (14-methyl-hexadecanoyl, anteiso-C17) => Phosphatidylglycerol (14-methyl-hexadecanoyl, anteiso-C17) + phosphate  (cytosol)
   MetaNetX MNXR28723

43. anteisoheptadecanoyl-CDPdiacylglycerol-serine O-phosphatidyltransferase, EC 2.7.8.8
   CDP-1,2-dianteisoheptadecanoylglycerol (14-methyl-hexadecanoyl, anteiso-C17) + L-serine => CMP + H+ + Phosphatidylserine (14-methyl-hexadecanoyl, anteiso-C17)  (cytosol)
   MetaNetX MNXR28684

44. anteisoheptadecanoyl-phosphatidylserine decarboxylase, EC 4.1.1.65
   H+ + Phosphatidylserine (14-methyl-hexadecanoyl, anteiso-C17) => CO2 + Phosphatidylethanolamine (14-methyl-hexadecanoyl, anteiso-C17)  (cytosol)
   MetaNetX MNXR28690

45. anteisoheptadecanoyl-phosphatidic acid phosphatase, EC 3.1.3.4
   H2O + 1,2-dianteisoheptadecanoyl-sn-glycerol 3-phosphate (14-methyl-hexadecanoyl, anteiso-C17) => 1,2-Dianteisoheptadecanoyl-sn-glycerol + phosphate  (cytosol)
   MetaNetX MNXR28696

46. anteisoheptadecanoyl-UDP-glucosyltransferase (monoglucosyl)
   1,2-Dianteisoheptadecanoyl-sn-glycerol + UDPglucose <=> H+ + Monoglucosyl-1,2 dianteisoheptadecanoylglycerol + UDP  (cytosol)
   MetaNetX MNXR80529

47. anteisoheptadecanoyl-UDP-glucosyltransferase (diglucosyl)
   Monoglucosyl-1,2 dianteisoheptadecanoylglycerol + UDPglucose <=> Diglucosyl-1,2 dianteisoheptadecanoylglycerol + H+ + UDP  (cytosol)
   MetaNetX MNXR80520

48. anteisoheptadecanoyl-Diacylglycerol kinase, EC 2.7.1.107
   1,2-Dianteisoheptadecanoyl-sn-glycerol + ATP => ADP + H+ + 1,2-dianteisoheptadecanoyl-sn-glycerol 3-phosphate (14-methyl-hexadecanoyl, anteiso-C17)  (cytosol)
   Genes: WP_002547006.1 or WP_002513622.1
   MetaNetX MNXR28711

49. isoheptadecanoyl-glycerol-3-phosphate O-acyltransferase, EC 2.3.1.15
   Glycerol 3-phosphate + fa11coa, Iso-C17:0 CoA Isoheptadecanoyl-CoA => 1-isoheptadecanoyl-sn-glycerol 3-phosphate (15-methyl-hexadecanoyl, iso-C17) + CoA  (cytosol)
   MetaNetX MNXR28662

50. isoheptadecanoyl-1-acylglycerol-3-phosphate O-acyltransferase, EC 2.3.1.51
   1-isoheptadecanoyl-sn-glycerol 3-phosphate (15-methyl-hexadecanoyl, iso-C17) + fa11coa, Iso-C17:0 CoA Isoheptadecanoyl-CoA => CoA + 1,2-diisoheptadecanoyl-sn-glycerol 3-phosphate (15-methyl-hexadecanoyl, iso-C17)  (cytosol)
   Genes: WP_002513331.1 or WP_002513960.1 or HMPREF9603_RS07065 or HMPREF9603_RS04195 or WP_002514184.1 or HMPREF9603_RS00145
   MetaNetX MNXR28672

51. isoheptadecanoyl-phosphatidate cytidylyltransferase, EC 2.7.7.41
   CTP + H+ + 1,2-diisoheptadecanoyl-sn-glycerol 3-phosphate (15-methyl-hexadecanoyl, iso-C17) => CDP-1,2-diisoheptadecanoylglycerol (15-methyl-hexadecanoyl, iso-C17) + Diphosphate  (cytosol)
   Genes: HMPREF9603_RS07760 or WP_002514330.1
   MetaNetX MNXR80501

52. isoheptadecanoyl-CDPdiacylglycerolsn-glycerol-3-phosphate 3-phosphatidyltransferase, EC 2.7.8.5
   CDP-1,2-diisoheptadecanoylglycerol (15-methyl-hexadecanoyl, iso-C17) + Glycerol 3-phosphate => CMP + H+ + Phosphatidylglycerophosphate (15-methyl-hexadecanoyl, iso-C17)  (cytosol)
   Genes: WP_002513711.1 or HMPREF9603_RS05690 or WP_002521664.1 or WP_002513638.1 or HMPREF9603_RS05695 or HMPREF9603_RS05335
   MetaNetX MNXR28716

53. isoheptadecanoyl-Phosphatidylglycerophosphate phosphohydrolase, EC 3.1.3.27
   H2O + Phosphatidylglycerophosphate (15-methyl-hexadecanoyl, iso-C17) => Phosphatidylglycerol (15-methyl-hexadecanoyl, iso-C17) + phosphate  (cytosol)
   MetaNetX MNXR28722

54. isoheptadecanoyl-CDPdiacylglycerol-serine O-phosphatidyltransferase, EC 2.7.8.8
   CDP-1,2-diisoheptadecanoylglycerol (15-methyl-hexadecanoyl, iso-C17) + L-serine => CMP + H+ + Phosphatidylserine (15-methyl-hexadecanoyl, iso-C17)  (cytosol)
   MetaNetX MNXR28683

55. isoheptadecanoyl-phosphatidylserine decarboxylase, EC 4.1.1.65
   H+ + Phosphatidylserine (15-methyl-hexadecanoyl, iso-C17) => CO2 + Phosphatidylethanolamine (15-methyl-hexadecanoyl, iso-C17)  (cytosol)
   MetaNetX MNXR28689

56. isoheptadecanoyl-phosphatidic acid phosphatase, EC 3.1.3.4
   H2O + 1,2-diisoheptadecanoyl-sn-glycerol 3-phosphate (15-methyl-hexadecanoyl, iso-C17) => 1,2-Diisoheptadecanoyl-sn-glycerol + phosphate  (cytosol)
   MetaNetX MNXR28695

57. isoheptadecanoyl-Diacylglycerol kinase, EC 2.7.1.107
   1,2-Diisoheptadecanoyl-sn-glycerol + ATP => ADP + H+ + 1,2-diisoheptadecanoyl-sn-glycerol 3-phosphate (15-methyl-hexadecanoyl, iso-C17)  (cytosol)
   Genes: WP_002513622.1 or WP_002547006.1
   MetaNetX MNXR28710

58. glycerol-3-phosphate cytidylyltransferase, EC 2.7.7.39
   CTP + Glycerol 3-phosphate + H+ => CDPglycerol + Diphosphate  (cytosol)
   MetaNetX MNXR99874

59. Glycerol-3-Phosphate Dehydrogenase (NAD), EC 1.1.1.94
   Glycerol 3-phosphate + NAD+ <=> Dihydroxyacetone phosphate + H+ + NADH  (cytosol)
   Genes: (HMPREF9603_RS03235 or HMPREF9603_RS02940) or (HMPREF9603_RS02940 or HMPREF9603_RS03235)
   MetaNetX MNXR2438

60. Alkaline Phosphatase, EC 3.1.3.1
   Dihydroxyacetone phosphate + H2O => glycerone + phosphate  (cytosol)
   Genes: WP_002547425.1 or WP_002547395.1 or WP_002512860.1 or WP_002513310.1
   MetaNetX MNXR662

61. dihydroxyacetone kinase, EC 2.7.1.29
   ATP + glycerone => ADP + Dihydroxyacetone phosphate + H+  (cytosol)
   Genes: HMPREF9603_RS03710
   MetaNetX MNXR1537

62. glycerol-3-phosphate dehydrogenase (NADP), EC 1.1.1.94
   Glycerol 3-phosphate + NADP+ => Dihydroxyacetone phosphate + H+ + NADPH  (cytosol)
   Genes: (HMPREF9603_RS02940 or HMPREF9603_RS03235) or (HMPREF9603_RS02940 or HMPREF9603_RS03235)
   Rhea 11099; KEGG R00844; MetaNetX MNXR99877

63. glycerol-3-phosphate dehydrogenase (ubiquinone-8), EC 1.1.99.5
   Glycerol 3-phosphate + Ubiquinone-8 => Dihydroxyacetone phosphate + Ubiquinol-8  (cytosol)
   Genes: WP_002512663.1 or WP_002520831.1
   MetaNetX MNXR69074

64. glycerol-3-phosphate dehydrogenase (menaquinone-8), EC 1.1.99.5
   Glycerol 3-phosphate + Menaquinone 8 => Dihydroxyacetone phosphate + Menaquinol 8  (cytosol)
   Genes: (WP_002514196.1 or HMPREF9603_RS00090) and HMPREF9603_RS00085
   MetaNetX MNXR26706

65. glycerol-3-phosphate dehydrogenase (demethylmenaquinone-8), EC 1.1.99.5
   2-Demethylmenaquinone 8 + Glycerol 3-phosphate => 2-Demethylmenaquinol 8 + Dihydroxyacetone phosphate  (cytosol)
   Genes: (HMPREF9603_RS00090 or WP_002514196.1) and HMPREF9603_RS00085
   MetaNetX MNXR69075

66. glycerol 3 phosphate dehydrogenase FAD irreversible
   FAD + Glycerol 3-phosphate => Dihydroxyacetone phosphate + FADH2  (cytosol)
   Genes: (HMPREF9603_RS00090 or WP_002514196.1) or HMPREF9603_RS00085 or (WP_002512663.1 or WP_002520831.1)

67. Phosphatidylglycerol synthase (n-C12:0), EC 2.7.8.5
   CDP-1,2-didodecanoylglycerol + Glycerol 3-phosphate => CMP + H+ + Phosphatidylglycerophosphate (didodecanoyl, n-C12:0)  (cytosol)
   Genes: HMPREF9603_RS05695 or HMPREF9603_RS05335 or WP_002513638.1 or WP_002513711.1 or HMPREF9603_RS05690 or WP_002521664.1
   MetaNetX MNXR69692

68. Phosphatidylglycerol synthase (n-C14:1), EC 2.7.8.5
   CDP-1,2-ditetradec-7-enoylglycerol + Glycerol 3-phosphate => CMP + H+ + Phosphatidylglycerophosphate (ditetradec-7-enoyl, n-C14:1)  (cytosol)
   Genes: WP_002513711.1 or WP_002521664.1 or HMPREF9603_RS05690 or HMPREF9603_RS05695 or HMPREF9603_RS05335 or WP_002513638.1
   MetaNetX MNXR69694

69. Phosphatidylglycerol synthase (n-C16:0), EC 2.7.8.5
   CDP-1,2-dihexadecanoylglycerol + Glycerol 3-phosphate => CMP + H+ + Phosphatidylglycerophosphate (dihexadecanoyl, n-C16:0)  (cytosol)
   Genes: HMPREF9603_RS05335 or HMPREF9603_RS05695 or WP_002513638.1 or WP_002513711.1 or HMPREF9603_RS05690 or WP_002521664.1
   MetaNetX MNXR69695

70. Phosphatidylglycerol synthase (n-C16:1), EC 2.7.8.5
   CDP-1,2-dihexadec-9-enoylglycerol + Glycerol 3-phosphate => CMP + H+ + Phosphatidylglycerophosphate (dihexadec-9-enoyl, n-C16:1)  (cytosol)
   Genes: WP_002521664.1 or WP_002513711.1 or HMPREF9603_RS05690 or WP_002513638.1 or HMPREF9603_RS05695 or HMPREF9603_RS05335
   MetaNetX MNXR69697

71. Phosphatidylglycerol synthase (n-C18:1), EC 2.7.8.5
   CDP-1,2-dioctadec-11-enoylglycerol + Glycerol 3-phosphate => CMP + H+ + Phosphatidylglycerophosphate (dioctadec-11-enoyl, n-C18:1)  (cytosol)
   Genes: WP_002521664.1 or WP_002513711.1 or HMPREF9603_RS05690 or WP_002513638.1 or HMPREF9603_RS05335 or HMPREF9603_RS05695
   MetaNetX MNXR69699

72. anteisopentadecanoyl-CDPdiacylglycerolsn-glycerol-3-phosphate 3-phosphatidyltransferase, EC 2.7.8.5
   CDP-1,2-dianteisopentadecanoylglycerol (12-methyl-tetradecanoyl, anteiso-C15) + Glycerol 3-phosphate => CMP + H+ + Phosphatidylglycerophosphate (12-methyl-tetradecanoyl, anteiso-C15)  (cytosol)
   Genes: HMPREF9603_RS05335 or HMPREF9603_RS05695 or WP_002513638.1 or WP_002513711.1 or HMPREF9603_RS05690 or WP_002521664.1
   MetaNetX MNXR28720

73. isotetradecanoyl-CDPdiacylglycerolsn-glycerol-3-phosphate 3-phosphatidyltransferase, EC 2.7.8.5
   CDP-1,2-diisotetradecanoylglycerol (12-methyl-tridecanoyl, iso-C14) + Glycerol 3-phosphate => CMP + H+ + Phosphatidylglycerophosphate (12-methyltridecanoyl, iso-C14)  (cytosol)
   Genes: WP_002513711.1 or HMPREF9603_RS05690 or WP_002521664.1 or HMPREF9603_RS05335 or HMPREF9603_RS05695 or WP_002513638.1
   MetaNetX MNXR28718

74. isopentadecanoyl-CDPdiacylglycerolsn-glycerol-3-phosphate 3-phosphatidyltransferase, EC 2.7.8.5
   CDP-1,2-diisopentadecanoylglycerol (13-methyl-tetradecanoyl, iso-C15) + Glycerol 3-phosphate => CMP + H+ + Phosphatidylglycerophosphate (13-methyltetradecanoyl, iso-C15)  (cytosol)
   Genes: HMPREF9603_RS05690 or WP_002513711.1 or WP_002521664.1 or HMPREF9603_RS05335 or HMPREF9603_RS05695 or WP_002513638.1
   MetaNetX MNXR28719

75. isohexadecanoyl-CDPdiacylglycerolsn-glycerol-3-phosphate 3-phosphatidyltransferase, EC 2.7.8.5
   CDP-1,2-diisohexadecanoylglycerol (14-methyl-pentadecanoyl, iso-C16) + Glycerol 3-phosphate => CMP + H+ + Phosphatidylglycerophosphate (14-methylpentadecanoyl, iso-C16)  (cytosol)
   Genes: HMPREF9603_RS05335 or HMPREF9603_RS05695 or WP_002513638.1 or WP_002513711.1 or HMPREF9603_RS05690 or WP_002521664.1
   MetaNetX MNXR28721

76. Phosphatidylserine syntase (n-C18:0), EC 2.7.8.8
   CDP-1,2-dioctadecanoylglycerol + L-serine => CMP + H+ + phosphatidylserine (dioctadecanoyl, n-C18:0)  (cytosol)
   MetaNetX MNXR69817

77. Phosphatidylserine decarboxylase (n-C18:0), EC 4.1.1.65
   H+ + phosphatidylserine (dioctadecanoyl, n-C18:0) => CO2 + phosphatidylethanolamine (dioctadecanoyl, n-C18:0)  (cytosol)
   MetaNetX MNXR69806

78. palmitoyl-1-acylglycerol-3-phosphate O-acyltransferase, EC 2.3.1.51
   1-hexadecanoyl-sn-glycerol 3-phosphate + Palmitoyl-CoA (n-C16:0CoA) => CoA + 1,2-dihexadecanoyl-sn-glycerol 3-phosphate  (cytosol)
   Genes: HMPREF9603_RS00145 or WP_002514184.1 or WP_002513960.1 or HMPREF9603_RS07065 or WP_002513331.1 or HMPREF9603_RS04195
   MetaNetX MNXR94332

79. CDP-diacylglycerol synthetase (n-C16:0), EC 2.7.7.41
   CTP + H+ + 1,2-dihexadecanoyl-sn-glycerol 3-phosphate => CDP-1,2-dihexadecanoylglycerol + Diphosphate  (cytosol)
   Genes: HMPREF9603_RS07760 or WP_002514330.1
   MetaNetX MNXR82153

80. isotetradecanoyl-1-acylglycerol-3-phosphate O-acyltransferase, EC 2.3.1.51
   1-isotetradecanoyl-sn-glycerol 3-phosphate (12-methyl-tridecanoyl, iso-C14) + fa1coa,Iso-C14:0 CoA Isotetradecanoyl-CoA => CoA + H+ + 1,2-diisotetradecanoyl-sn-glycerol 3-phosphate (12-methyl-tridecanoyl, iso-C14)  (cytosol)
   Genes: HMPREF9603_RS00145 or WP_002514184.1 or HMPREF9603_RS04195 or WP_002513960.1 or WP_002513331.1 or HMPREF9603_RS07065
   MetaNetX MNXR28673

81. isotetradecanoyl-phosphatidate cytidylyltransferase, EC 2.7.7.41
   CTP + H+ + 1,2-diisotetradecanoyl-sn-glycerol 3-phosphate (12-methyl-tridecanoyl, iso-C14) => CDP-1,2-diisotetradecanoylglycerol (12-methyl-tridecanoyl, iso-C14) + Diphosphate  (cytosol)
   Genes: WP_002514330.1 or HMPREF9603_RS07760
   MetaNetX MNXR80503

82. isopentadecanoyl-1-acylglycerol-3-phosphate O-acyltransferase, EC 2.3.1.51
   1-isopentadecanoyl-sn-glycerol 3-phosphate (13-methyl-tetradecanoyl, iso-C15) + fa3coa,Iso-C15:0 CoA Isopentadecanoyl-CoA => CoA + H+ + 1,2-diisopentadecanoyl-sn-glycerol 3-phosphate (13-methyl-tetradecanoyl, iso-C15)  (cytosol)
   Genes: HMPREF9603_RS04195 or WP_002513960.1 or WP_002513331.1 or HMPREF9603_RS07065 or WP_002514184.1 or HMPREF9603_RS00145
   MetaNetX MNXR28674

83. isopentadecanoyl-phosphatidate cytidylyltransferase, EC 2.7.7.41
   CTP + H+ + 1,2-diisopentadecanoyl-sn-glycerol 3-phosphate (13-methyl-tetradecanoyl, iso-C15) => CDP-1,2-diisopentadecanoylglycerol (13-methyl-tetradecanoyl, iso-C15) + Diphosphate  (cytosol)
   Genes: HMPREF9603_RS07760 or WP_002514330.1
   MetaNetX MNXR80504

84. isohexadecanoyl-1-acylglycerol-3-phosphate O-acyltransferase, EC 2.3.1.51
   1-isohexadecanoyl-sn-glycerol 3-phosphate (14-methyl-pentadecanoyl, iso-C16) + fa6coa,Iso-C16:0 CoA Isohexadecanoyl-CoA => CoA + H+ + 1,2-diisohexadecanoyl-sn-glycerol 3-phosphate (14-methyl-pentadecanoyl, iso-C16)  (cytosol)
   Genes: HMPREF9603_RS04195 or WP_002513960.1 or WP_002513331.1 or HMPREF9603_RS07065 or WP_002514184.1 or HMPREF9603_RS00145
   MetaNetX MNXR28676

85. isohexadecanoyl-phosphatidate cytidylyltransferase, EC 2.7.7.41
   CTP + H+ + 1,2-diisohexadecanoyl-sn-glycerol 3-phosphate (14-methyl-pentadecanoyl, iso-C16) => CDP-1,2-diisohexadecanoylglycerol (14-methyl-pentadecanoyl, iso-C16) + Diphosphate  (cytosol)
   Genes: HMPREF9603_RS07760 or WP_002514330.1
   MetaNetX MNXR80506

86. anteisopentadecanoyl-1-acylglycerol-3-phosphate O-acyltransferase, EC 2.3.1.51
   1-anteisopentadecanoyl-sn-glycerol 3-phosphate (12-methyl-tetradecanoyl, anteiso-C15) + fa4coa,Anteiso-C15:0 CoA Anteisopentadecanoyl-CoA => CoA + H+ + 1,2-dianteisopentadecanoyl-sn-glycerol 3-phosphate (12-methyl-tetradecanoyl, anteiso-C15)  (cytosol)
   Genes: HMPREF9603_RS00145 or WP_002514184.1 or WP_002513331.1 or WP_002513960.1 or HMPREF9603_RS07065 or HMPREF9603_RS04195
   MetaNetX MNXR28675

Subsystem: Glycerophospholipid metabolism